A KEGG organism pathway
Organism: Caldibacillus thermoamylovorans (Prokaryotes > Bacteria > Bacilli > Caldibacillus) (part 1 of 2)
Projected from a reference pathway through KEGG orthologs, so not all of it need apply to this organism.

Reaction sequence 1:
1) beta-D-Glucose 6-phosphate <=> D-Glucono-1,5-lactone 6-phosphate. beta-D-Glucose 6-phosphate + NADP+ <=> D-Glucono-1,5-lactone 6-phosphate + NADPH + H+ (R02736, EC 1.1.1.363, 1.1.1.49). Catalysed by glucose-6-phosphate 1-dehydrogenase: CQJ30_11840. Alternatively: beta-D-Glucose 6-phosphate + NAD+ <=> D-Glucono-1,5-lactone 6-phosphate + NADH + H+ (R10907, EC 1.1.1.363). Catalysed by glucose-6-phosphate 1-dehydrogenase: CQJ30_11840.
2) D-Glucono-1,5-lactone 6-phosphate <=> 6-Phospho-D-gluconate. D-Glucono-1,5-lactone 6-phosphate + H2O <=> 6-Phospho-D-gluconate (R02035, EC 3.1.1.31). Catalysed by 6-phosphogluconolactonase: CQJ30_06130.
3) 6-Phospho-D-gluconate <=> D-Ribulose 5-phosphate. 6-Phospho-D-gluconate + NADP+ <=> D-Ribulose 5-phosphate + CO2 + NADPH + H+ (R01528, EC 1.1.1.44). Catalysed by 6-phosphogluconate dehydrogenase: gnd (CQJ30_01920), gnd (CQJ30_02310), CQJ30_11845. Alternatively: 6-Phospho-D-gluconate + NAD+ <=> D-Ribulose 5-phosphate + CO2 + NADH + H+ (R10221, EC 1.1.1.343). Catalysed by 6-phosphogluconate dehydrogenase: gnd, CQJ30_11845.
4) D-Ribulose 5-phosphate <=> D-Xylulose 5-phosphate (R01529, EC 5.1.3.1). Catalysed by ribulose-phosphate 3-epimerase: CQJ30_08030.
5) From the product of step 3: D-Ribulose 5-phosphate <=> D-Ribose 5-phosphate. D-Ribose 5-phosphate <=> D-Ribulose 5-phosphate (R01056, EC 5.3.1.6). Catalysed by ribose 5-phosphate isomerase B: rpiB (CQJ30_18120).
6) D-Ribose 5-phosphate + D-Xylulose 5-phosphate <=> Sedoheptulose 7-phosphate + D-Glyceraldehyde 3-phosphate. Sedoheptulose 7-phosphate + D-Glyceraldehyde 3-phosphate <=> D-Ribose 5-phosphate + D-Xylulose 5-phosphate (R01641, EC 2.2.1.1). Catalysed by transketolase: tkt (CQJ30_16220).
7) Sedoheptulose 7-phosphate + D-Glyceraldehyde 3-phosphate <=> D-Erythrose 4-phosphate + D-Fructose 6-phosphate (R08575, EC 2.2.1.2). Catalysed by transaldolase: fsa (CQJ30_16225).
8) D-Erythrose 4-phosphate + D-Xylulose 5-phosphate <=> D-Fructose 6-phosphate + D-Glyceraldehyde 3-phosphate. D-Fructose 6-phosphate + D-Glyceraldehyde 3-phosphate <=> D-Erythrose 4-phosphate + D-Xylulose 5-phosphate (R01067, EC 2.2.1.1). Catalysed by transketolase: tkt.
9) D-Fructose 6-phosphate <=> alpha-D-Glucose 6-phosphate. alpha-D-Glucose 6-phosphate <=> D-Fructose 6-phosphate (R13199, EC 5.3.1.9). Catalysed by glucose-6-phosphate isomerase: CQJ30_14725.
10) alpha-D-Glucose 6-phosphate <=> beta-D-Glucose 6-phosphate (R02739, EC 5.3.1.9). Catalysed by glucose-6-phosphate isomerase: CQJ30_14725.

Reaction sequence 2:
1) Sulfate <=> Adenylyl sulfate. ATP + Sulfate <=> Diphosphate + Adenylyl sulfate (R00529, EC 2.7.7.4). Catalysed by sulfate adenylyltransferase: sat (CQJ30_05090).
2) Adenylyl sulfate <=> 3'-Phosphoadenylyl sulfate. ATP + Adenylyl sulfate <=> ADP + 3'-Phosphoadenylyl sulfate (R00509, EC 2.7.1.25). Catalysed by adenylylsulfate kinase: cysC (CQJ30_05095).
3) 3'-Phosphoadenylyl sulfate <=> Sulfite. Thioredoxin + 3'-Phosphoadenylyl sulfate <=> Thioredoxin disulfide + Sulfite + Adenosine 3',5'-bisphosphate (R02021, EC 1.8.4.8). Catalysed by phosphoadenosine phosphosulfate reductase: CQJ30_05060, CQJ30_09400.
4) Sulfite <=> Hydrogen sulfide. Hydrogen sulfide + 3 NADP+ + 3 H2O <=> Sulfite + 3 NADPH + 3 H+ (R00858, EC 1.8.1.2). Catalysed by sulfite reductase (NADPH) flavoprotein alpha-component: CQJ30_05070; sulfite reductase (NADPH) hemoprotein beta-component: CQJ30_05075.

Reaction sequence 3:
1) Acetyl-CoA <=> Acetyl phosphate. Acetyl-CoA + Orthophosphate <=> CoA + Acetyl phosphate (R00230, EC 2.3.1.8). Catalysed by phosphate acetyltransferase: pta (CQJ30_18375).
2) Acetyl phosphate <=> Acetate. ATP + Acetate <=> ADP + Acetyl phosphate (R00315, EC 2.7.2.1). Catalysed by acetate kinase: CQJ30_13685.

Reaction sequence 4 (genes listed for only part of it):
1) CO2 + D-Ribulose 1,5-bisphosphate <=> 3-Phospho-D-glycerate. Reaction R00024. No gene is listed for this step.
2) 3-Phospho-D-glycerate <=> 3-Phospho-D-glyceroyl phosphate. ATP + 3-Phospho-D-glycerate <=> ADP + 3-Phospho-D-glyceroyl phosphate (R01512, EC 2.7.2.3). Catalysed by phosphoglycerate kinase: pgk (CQJ30_15840).
3) 3-Phospho-D-glyceroyl phosphate <=> D-Glyceraldehyde 3-phosphate. D-Glyceraldehyde 3-phosphate + Orthophosphate + NAD+ <=> 3-Phospho-D-glyceroyl phosphate + NADH + H+ (R01061, EC 1.2.1.12, 1.2.1.59). Catalysed by glyceraldehyde 3-phosphate dehydrogenase (phosphorylating): gap (CQJ30_15845); glyceraldehyde-3-phosphate dehydrogenase (NAD(P)+) (phosphorylating): CQJ30_13475. Alternatively: D-Glyceraldehyde 3-phosphate + Orthophosphate + NADP+ <=> 3-Phospho-D-glyceroyl phosphate + NADPH + H+ (R01063, EC 1.2.1.59). Catalysed by glyceraldehyde-3-phosphate dehydrogenase (NAD(P)+) (phosphorylating): CQJ30_13475.
4) D-Glyceraldehyde 3-phosphate <=> Glycerone phosphate (R01015, EC 5.3.1.1). Catalysed by triosephosphate isomerase (TIM): CQJ30_15835.
5) D-Glyceraldehyde 3-phosphate + Glycerone phosphate <=> D-Fructose 1,6-bisphosphate. D-Fructose 1,6-bisphosphate <=> Glycerone phosphate + D-Glyceraldehyde 3-phosphate (R01068, EC 4.1.2.13). Catalysed by fructose-bisphosphate aldolase, class I: CQJ30_10070; fructose-bisphosphate aldolase, class II: CQJ30_17465, CQJ30_17510, CQJ30_17515, CQJ30_17570, fba (CQJ30_18185).
6) D-Fructose 1,6-bisphosphate <=> D-Fructose 6-phosphate. D-Fructose 1,6-bisphosphate + H2O <=> D-Fructose 6-phosphate + Orthophosphate (R00762, EC 3.1.3.11). Catalysed by fructose-1,6-bisphosphatase II: glpX (CQJ30_18175).
7) D-Fructose 6-phosphate + D-Glyceraldehyde 3-phosphate <=> D-Erythrose 4-phosphate + D-Xylulose 5-phosphate. Reaction R01067 (tkt), as in step 8 of reaction sequence 1.
8) D-Erythrose 4-phosphate + Glycerone phosphate <=> Sedoheptulose 1,7-bisphosphate. Sedoheptulose 1,7-bisphosphate <=> Glycerone phosphate + D-Erythrose 4-phosphate (R01829, EC 4.1.2.13). Catalysed by fructose-bisphosphate aldolase, class I: CQJ30_10070; fructose-bisphosphate aldolase, class II: CQJ30_17465, CQJ30_17510, CQJ30_17515, CQJ30_17570, fba.
9) From the product of step 7: D-Erythrose 4-phosphate + D-Fructose 6-phosphate <=> Sedoheptulose 7-phosphate + D-Glyceraldehyde 3-phosphate. Reaction R08575 (fsa), as in step 7 of reaction sequence 1.
10) From the product of step 8: Sedoheptulose 1,7-bisphosphate <=> Sedoheptulose 7-phosphate. Reaction R01845. No gene is listed for this step.
11) Sedoheptulose 7-phosphate + D-Glyceraldehyde 3-phosphate <=> D-Ribose 5-phosphate + D-Xylulose 5-phosphate. Reaction R01641 (tkt), as in step 6 of reaction sequence 1.
12) D-Ribose 5-phosphate <=> D-Ribulose 5-phosphate. Reaction R01056 (rpiB), as in step 5 of reaction sequence 1.
13) From the product of step 11: D-Xylulose 5-phosphate <=> D-Ribulose 5-phosphate. Reaction R01529 (CQJ30_08030), as in step 4 of reaction sequence 1.
14) D-Ribulose 5-phosphate <=> D-Ribulose 1,5-bisphosphate. Reaction R01523. No gene is listed for this step.

Reaction sequence 5 (genes listed for only part of it):
1) Acetyl-CoA <=> Pyruvate. Reaction R01196 or R10866. No gene is listed for this step.
2) Pyruvate <=> Phosphoenolpyruvate. ATP + Pyruvate + Orthophosphate <=> AMP + Phosphoenolpyruvate + Diphosphate (R00206, EC 2.7.9.1). Catalysed by pyruvate, orthophosphate dikinase: CQJ30_03575.
3) Phosphoenolpyruvate <=> Oxaloacetate. Reaction R00345. No gene is listed for this step.
* Alternative to steps 2-3: Pyruvate <=> Oxaloacetate. ATP + Pyruvate + HCO3- <=> ADP + Orthophosphate + Oxaloacetate (R00344, EC 6.4.1.1). Catalysed by pyruvate carboxylase: pyc (CQJ30_07630).
4) Oxaloacetate <=> (S)-Malate. (S)-Malate + NAD+ <=> Oxaloacetate + NADH + H+ (R00342, EC 1.1.1.37). Catalysed by malate dehydrogenase: mdh (CQJ30_13520).
5) (S)-Malate <=> Fumarate. (S)-Malate <=> Fumarate + H2O (R01082, EC 4.2.1.2). Catalysed by fumarate hydratase, class II: fumC (CQJ30_03395).
6) Fumarate <=> Succinate. Quinone + Succinate <=> Hydroquinone + Fumarate (R02164, EC 1.3.5.1). Catalysed by succinate dehydrogenase flavoprotein subunit: CQJ30_13295; succinate dehydrogenase iron-sulfur subunit: CQJ30_13290; succinate dehydrogenase cytochrome b subunit: CQJ30_13300.
7) Succinate <=> Succinyl-CoA. ATP + Succinate + CoA <=> ADP + Orthophosphate + Succinyl-CoA (R00405, EC 6.2.1.5). Catalysed by succinyl-CoA synthetase alpha subunit: CQJ30_08185; succinyl-CoA synthetase beta subunit: CQJ30_08180.
8) Succinyl-CoA <=> 2-Oxoglutarate. Reaction R01197. No gene is listed for this step.
9) 2-Oxoglutarate <=> Isocitrate. Isocitrate + NADP+ <=> 2-Oxoglutarate + CO2 + NADPH + H+ (R00267, EC 1.1.1.42). Catalysed by isocitrate dehydrogenase: CQJ30_13525.
10) Isocitrate <=> cis-Aconitate. Isocitrate <=> cis-Aconitate + H2O (R01900, EC 4.2.1.3). Catalysed by aconitate hydratase A / 2-methylisocitrate dehydratase: acnA (CQJ30_09130).
11) cis-Aconitate <=> Citrate. Citrate <=> cis-Aconitate + H2O (R01325, EC 4.2.1.3). Catalysed by aconitate hydratase A / 2-methylisocitrate dehydratase: acnA.
12) Citrate <=> (3S)-Citryl-CoA. Reaction R01322. No gene is listed for this step.
13) (3S)-Citryl-CoA <=> Oxaloacetate + Acetyl-CoA. Reaction R00354. No gene is listed for this step.

Reaction sequence 6 (genes listed for only part of it):
1) Oxaloacetate + Propanoyl-CoA <=> 2-Methylcitrate. 2-Methylcitrate + CoA <=> Propanoyl-CoA + Oxaloacetate + H2O (R00931, EC 2.3.3.5). Catalysed by 2-methylcitrate synthase: CQJ30_13530.
2) 2-Methylcitrate <=> 2-Methyl-trans-aconitate. Reaction R11263. No gene is listed for this step.
3) 2-Methyl-trans-aconitate <=> (Z)-But-2-ene-1,2,3-tricarboxylate. Reaction R11264. No gene is listed for this step.
4) (Z)-But-2-ene-1,2,3-tricarboxylate <=> (2S,3R)-3-Hydroxybutane-1,2,3-tricarboxylate. (2S,3R)-3-Hydroxybutane-1,2,3-tricarboxylate <=> (Z)-But-2-ene-1,2,3-tricarboxylate + H2O (R04425, EC 4.2.1.99). Catalysed by aconitate hydratase A / 2-methylisocitrate dehydratase: acnA.
5) (2S,3R)-3-Hydroxybutane-1,2,3-tricarboxylate <=> Succinate. (2S,3R)-3-Hydroxybutane-1,2,3-tricarboxylate <=> Pyruvate + Succinate (R00409, EC 4.1.3.30). Catalysed by isocitrate/methylisocitrate lyase: CQJ30_02440.
6) Succinate <=> Fumarate. Reaction R02164 (CQJ30_13295, CQJ30_13290, CQJ30_13300), as in step 6 of reaction sequence 5.
7) Fumarate <=> (S)-Malate. Reaction R01082 (fumC), as in step 5 of reaction sequence 5.
8) (S)-Malate <=> Oxaloacetate. Reaction R00342 (mdh), as in step 4 of reaction sequence 5. Alternatively: (S)-Malate + Quinone <=> Oxaloacetate + Hydroquinone (R00361, EC 1.1.5.4). Catalysed by malate dehydrogenase (quinone): CQJ30_18810.

Reaction sequence 7 (genes listed for only part of it):
1) Phosphoenolpyruvate <=> (2R)-O-Phospho-3-sulfolactate. (2R)-O-Phospho-3-sulfolactate <=> Sulfite + Phosphoenolpyruvate (R07476, EC 4.4.1.19). Catalysed by phosphosulfolactate synthase: CQJ30_09390.
2) (2R)-O-Phospho-3-sulfolactate <=> (2R)-3-Sulfolactate. (2R)-O-Phospho-3-sulfolactate + H2O <=> (2R)-3-Sulfolactate + Orthophosphate (R05789, EC 3.1.3.71). Catalysed by 2-phosphosulfolactate phosphatase: CQJ30_09005.
3) (2R)-3-Sulfolactate <=> 3-Sulfopyruvate. (2R)-3-Sulfolactate + NAD+ <=> 3-Sulfopyruvate + NADH + H+ (R07136, EC 1.1.1.37). Catalysed by malate dehydrogenase: mdh.
4) 3-Sulfopyruvate <=> Sulfoacetaldehyde. Reaction R05774. No gene is listed for this step.
5) Sulfoacetaldehyde <=> Coenzyme M. Reaction R09153. No gene is listed for this step.

Reaction sequence 8 (genes listed for only part of it):
1) Nitrate <=> Nitrite. Nitrite + Acceptor + H2O <=> Nitrate + Reduced acceptor (R00798, EC 1.7.99.-). Catalysed by nitrate reductase / nitrite oxidoreductase, alpha subunit: CQJ30_02405; nitrate reductase / nitrite oxidoreductase, beta subunit: narH (CQJ30_02400); nitrate reductase gamma subunit: narI (CQJ30_02390). Alternatively: Nitrate + Hydroquinone <=> Nitrite + Quinone + H2O (R09497, EC 1.7.5.1). Catalysed by nitrate reductase / nitrite oxidoreductase, alpha subunit: CQJ30_02405; nitrate reductase / nitrite oxidoreductase, beta subunit: narH; nitrate reductase gamma subunit: narI.
2) Nitrite <=> Ammonia. Reaction R00787 or R05712. No gene is listed for this step.

Further reactions:
* Acetyl-CoA <=> Malonyl-CoA. ATP + Acetyl-CoA + HCO3- <=> ADP + Orthophosphate + Malonyl-CoA (R00742, EC 6.4.1.2). Catalysed by acetyl-CoA carboxylase, biotin carboxylase subunit: accC (CQJ30_12035), CQJ30_18635; acetyl-CoA carboxylase carboxyl transferase subunit alpha: CQJ30_13555; acetyl-CoA carboxylase carboxyl transferase subunit beta: CQJ30_13560; acetyl-CoA carboxylase biotin carboxyl carrier protein: accB (CQJ30_12040), CQJ30_18630.
* Propenoyl-CoA <=> Propanoyl-CoA. Propanoyl-CoA + NADP+ <=> Propenoyl-CoA + NADPH + H+ (R00919, EC 1.3.1.-). Catalysed by acrylyl-CoA reductase (NADPH): CQJ30_10330.
* Propanoyl-CoA <=> (S)-Methylmalonyl-CoA. ATP + Propanoyl-CoA + HCO3- <=> ADP + Orthophosphate + (S)-Methylmalonyl-CoA (R01859, EC 6.4.1.3). Catalysed by propionyl-CoA carboxylase beta subunit: CQJ30_11865.
* (S)-Methylmalonyl-CoA <=> (R)-Methylmalonyl-CoA. (R)-Methylmalonyl-CoA <=> (S)-Methylmalonyl-CoA (R02765, EC 5.1.99.1). Catalysed by methylmalonyl-CoA/ethylmalonyl-CoA epimerase: mce (CQJ30_11870).
* (R)-Methylmalonyl-CoA <=> Succinyl-CoA (R00833, EC 5.4.99.2). Catalysed by methylmalonyl-CoA mutase: CQJ30_11890, CQJ30_11895.
* Crotonoyl-CoA <=> (S)-3-Hydroxybutanoyl-CoA. (S)-3-Hydroxybutanoyl-CoA <=> Crotonoyl-CoA + H2O (R03026, EC 4.2.1.17). Catalysed by enoyl-CoA hydratase: CQJ30_13330.
* (S)-3-Hydroxybutanoyl-CoA <=> Acetoacetyl-CoA. (S)-3-Hydroxybutanoyl-CoA + NAD+ <=> Acetoacetyl-CoA + NADH + H+ (R01975, EC 1.1.1.35). Catalysed by 3-hydroxyacyl-CoA dehydrogenase: CQJ30_02175; 3-hydroxyacyl-CoA dehydrogenase: CQJ30_15125.
* Acetoacetyl-CoA <=> Acetyl-CoA. 2 Acetyl-CoA <=> CoA + Acetoacetyl-CoA (R00238, EC 2.3.1.16, 2.3.1.9). Catalysed by acetyl-CoA C-acetyltransferase: CQJ30_14010, CQJ30_14330, CQJ30_18285; acetyl-CoA acyltransferase: CQJ30_09340, CQJ30_15120, CQJ30_16485.
* 2-Hydroxymuconate <=> gamma-Oxalocrotonate (R03966, EC 5.3.2.6). Catalysed by 4-oxalocrotonate tautomerase: CQJ30_18330.
* Acetaldehyde <=> Acetyl-CoA. Acetaldehyde + CoA + NAD+ <=> Acetyl-CoA + NADH + H+ (R00228, EC 1.2.1.10). Catalysed by acetaldehyde dehydrogenase / alcohol dehydrogenase: CQJ30_12865.
* 2-Hydroxy-5-methyl-cis,cis-muconate <=> 2-Oxo-5-methyl-cis-muconate (R05389, EC 5.3.2.6). Catalysed by 4-oxalocrotonate tautomerase: CQJ30_18330.
* (2S)-Ethylmalonyl-CoA <=> (2R)-Ethylmalonyl-CoA (R09979, EC 5.1.99.1). Catalysed by methylmalonyl-CoA/ethylmalonyl-CoA epimerase: mce.
* Oxaloacetate + Acetyl-CoA <=> Citrate. Citrate + CoA <=> Acetyl-CoA + H2O + Oxaloacetate (R00351, EC 2.3.3.5). Catalysed by 2-methylcitrate synthase: CQJ30_13530.
* Isocitrate <=> Oxalosuccinate. Isocitrate + NADP+ <=> Oxalosuccinate + NADPH + H+ (R01899, EC 1.1.1.42). Catalysed by isocitrate dehydrogenase: CQJ30_13525.
* Oxalosuccinate <=> 2-Oxoglutarate. Oxalosuccinate <=> 2-Oxoglutarate + CO2 (R00268, EC 1.1.1.42). Catalysed by isocitrate dehydrogenase: CQJ30_13525.
* 2-Oxoglutarate <=> L-Glutamate. L-Glutamate + NADP+ + H2O <=> 2-Oxoglutarate + Ammonia + NADPH + H+ (R00248, EC 1.4.1.3, 1.4.1.4). Catalysed by glutamate dehydrogenase (NAD(P)+): CQJ30_02925; glutamate dehydrogenase (NADP+): CQJ30_13845.
* 5-Oxopentanoate <=> Glutarate. 5-Oxopentanoate + NAD+ + H2O <=> Glutarate + NADH + H+ (R02401, EC 1.2.1.20). Catalysed by succinate-semialdehyde dehydrogenase / glutarate-semialdehyde dehydrogenase: gabD (CQJ30_03615).
* Glycine <=> L-Serine. 5,10-Methylenetetrahydrofolate + Glycine + H2O <=> Tetrahydrofolate + L-Serine (R00945, EC 2.1.2.1). Catalysed by glycine hydroxymethyltransferase: CQJ30_18110.
* Hydroxypyruvate <=> D-Glycerate. D-Glycerate + NAD+ <=> Hydroxypyruvate + NADH + H+ (R01388, EC 1.1.1.26). Catalysed by glyoxylate reductase: CQJ30_14960.
* D-Glycerate <=> 2-Phospho-D-glycerate. D-Glycerate + ATP <=> 2-Phospho-D-glycerate + ADP (R08572, EC 2.7.1.165). Catalysed by glycerate 2-kinase: CQJ30_17085.
* 2-Phospho-D-glycerate <=> Phosphoenolpyruvate. 2-Phospho-D-glycerate <=> Phosphoenolpyruvate + H2O (R00658, EC 4.2.1.11). Catalysed by enolase 1/2/3: CQJ30_15825.
* 2-(1,2-Epoxy-1,2-dihydrophenyl)acetyl-CoA <=> 2-Oxepin-2(3H)-ylideneacetyl-CoA (R09837, EC 5.3.3.18). Catalysed by 2-(1,2-epoxy-1,2-dihydrophenyl)acetyl-CoA isomerase: CQJ30_16470.
* 3-Oxo-5,6-dehydrosuberyl-CoA <=> 5-Carboxy-2-pentenoyl-CoA. 3-Oxo-5,6-dehydrosuberyl-CoA + CoA <=> 5-Carboxy-2-pentenoyl-CoA + Acetyl-CoA (R09839, EC 2.3.1.223). Catalysed by 2-(1,2-epoxy-1,2-dihydrophenyl)acetyl-CoA isomerase: CQJ30_16470.
* (3S)-3-Hydroxyadipyl-CoA <=> 3-Oxoadipyl-CoA. (3S)-3-Hydroxyadipyl-CoA + NAD+ <=> 3-Oxoadipyl-CoA + NADH + H+ (R06941, EC 1.1.1.157, 1.1.1.35). Catalysed by 3-hydroxyacyl-CoA dehydrogenase: CQJ30_02175; 3-hydroxybutyryl-CoA dehydrogenase: CQJ30_14345, CQJ30_18280.
* 3-Oxoadipyl-CoA <=> Succinyl-CoA. Succinyl-CoA + Acetyl-CoA <=> CoA + 3-Oxoadipyl-CoA (R00829, EC 2.3.1.16). Catalysed by acetyl-CoA acyltransferase: CQJ30_09340, CQJ30_15120, CQJ30_16485.
* Acetate <=> Acetyl-CoA. ATP + Acetate + CoA <=> AMP + Diphosphate + Acetyl-CoA (R00235, EC 6.2.1.1). Catalysed by acetyl-CoA synthetase: CQJ30_04095, CQJ30_08840, CQJ30_13935.
* Formate + Tetrahydrofolate <=> 10-Formyltetrahydrofolate. Tetrahydrofolate + Formate + ATP <=> ADP + Orthophosphate + 10-Formyltetrahydrofolate (R00943, EC 6.3.4.3). Catalysed by formate--tetrahydrofolate ligase: CQJ30_10680.
* 10-Formyltetrahydrofolate <=> 5,10-Methenyltetrahydrofolate. 5,10-Methenyltetrahydrofolate + H2O <=> 10-Formyltetrahydrofolate + H+ (R01655, EC 3.5.4.9). Catalysed by methylenetetrahydrofolate dehydrogenase (NADP+) / methenyltetrahydrofolate cyclohydrolase: CQJ30_12020.
* 5,10-Methenyltetrahydrofolate <=> 5,10-Methylenetetrahydrofolate. 5,10-Methylenetetrahydrofolate + NADP+ <=> 5,10-Methenyltetrahydrofolate + NADPH (R01220, EC 1.5.1.5). Catalysed by methylenetetrahydrofolate dehydrogenase (NADP+) / methenyltetrahydrofolate cyclohydrolase: CQJ30_12020.
* 5,10-Methylenetetrahydrofolate <=> 5-Methyltetrahydrofolate. 5-Methyltetrahydrofolate + NAD+ <=> 5,10-Methylenetetrahydrofolate + NADH + H+ (R07168, EC 1.5.1.54). Catalysed by methionine synthase / methylenetetrahydrofolate reductase (NADH): CQJ30_08710.
* D-Galactonate <=> 2-Dehydro-3-deoxy-D-galactonate. D-Galactonate <=> 2-Dehydro-3-deoxy-D-galactonate + H2O (R03033, EC 4.2.1.6). Catalysed by galactonate dehydratase: CQJ30_07145.
* L-Aspartate <=> 4-Phospho-L-aspartate. ATP + L-Aspartate <=> ADP + 4-Phospho-L-aspartate (R00480, EC 2.7.2.4). Catalysed by aspartate kinase: CQJ30_08530, CQJ30_09950.
* 4-Phospho-L-aspartate <=> L-Aspartate 4-semialdehyde. L-Aspartate 4-semialdehyde + Orthophosphate + NADP+ <=> 4-Phospho-L-aspartate + NADPH + H+ (R02291, EC 1.2.1.11). Catalysed by aspartate-semialdehyde dehydrogenase: CQJ30_08525.
* Ascorbate <=> L-Ascorbate 6-phosphate. Protein N(pi)-phospho-L-histidine + Ascorbate <=> Protein histidine + L-Ascorbate 6-phosphate (R07671, EC 2.7.1.194). Catalysed by ascorbate PTS system EIIB component: CQJ30_16915; ascorbate PTS system EIIC component: CQJ30_16910.
* L-Ribulose 5-phosphate <=> D-Xylulose 5-phosphate (R05850, EC 5.1.3.4). Catalysed by L-ribulose-5-phosphate 4-epimerase: araD (CQJ30_02790).
* D-Fructose 6-phosphate <=> D-Fructose 1,6-bisphosphate. ATP + D-Fructose 6-phosphate <=> ADP + D-Fructose 1,6-bisphosphate (R00756, EC 2.7.1.11). Catalysed by 6-phosphofructokinase 1: pfkA (CQJ30_13550).
* Oxaloacetate <=> Phosphoenolpyruvate. ATP + Oxaloacetate <=> ADP + Phosphoenolpyruvate + CO2 (R00341, EC 4.1.1.49). Catalysed by phosphoenolpyruvate carboxykinase (ATP): pckA (CQJ30_14240).
* Acetaldehyde <=> Acetate. Acetaldehyde + NAD+ + H2O <=> Acetate + NADH + H+ (R00710, EC 1.2.1.3). Catalysed by aldehyde dehydrogenase (NAD+): CQJ30_06900, CQJ30_07265.
* Glycolate <=> Glyoxylate. Glycolate + NAD+ <=> Glyoxylate + NADH + H+ (R00717, EC 1.1.1.26). Catalysed by glyoxylate reductase: CQJ30_14960.
* Succinate <=> Succinyl-CoA. Succinyl-CoA + Acetate <=> Acetyl-CoA + Succinate (R10343, EC 2.8.3.18). Catalysed by succinyl-CoA:acetate CoA-transferase: CQJ30_18545.
* (S)-Malate <=> Glyoxylate. (S)-Malate + CoA <=> Acetyl-CoA + H2O + Glyoxylate (R00472, EC 2.3.3.9). Catalysed by malate synthase: CQJ30_02435.
* Pyruvate <=> Phosphoenolpyruvate. ATP + Pyruvate <=> ADP + Phosphoenolpyruvate (R00200, EC 2.7.1.40). Catalysed by pyruvate kinase: pyk (CQJ30_13545).

The pathway described above: Microbial metabolism in diverse environments - Caldibacillus thermoamylovorans
KEGG pathway bthv01120
Class: Pathway map
